Taurine and hypotaurine metabolism in Secundilactobacillus kimchicus JCM 15530
Subsystem of Lactobacillus kimchicus JCM 15530 (Tjmoutinho/Lactobacillus), a genome-scale metabolic model of Secundilactobacillus kimchicus JCM 15530. It holds 3 reactions and 5 genes.
The model file names no subsystems; reactions are grouped by the subsystem or pathway that their identifiers have in BiGG, VMH, KEGG or MetaCyc, so a group may be only a fragment of its pathway.

1. ATP:acetate phosphotransferase, EC 2.7.2.1, 2.7.2.15
   ATP + Acetate <=> ADP + Acetylphosphate  (cytosol)
   Genes: 1302272_._5_._peg_._2375 or 1302272_._5_._peg_._519 or 1302272_._5_._peg_._665

2. acetyl-CoA:phosphate acetyltransferase, EC 2.3.1.8
   Phosphate + Acetyl-CoA <=> CoA + Acetylphosphate  (cytosol)
   Genes: 1302272_._5_._peg_._1857

3. L-arginine:taurine amidinotransferase, EC 2.1.4.1
   L-Arginine + Taurine <=> Ornithine + Taurocyamine  (cytosol)
   Genes: 1302272_._5_._peg_._2606

Genes: 1302272_._5_._peg_._2375, 1302272_._5_._peg_._519, 1302272_._5_._peg_._665, 1302272_._5_._peg_._2606, 1302272_._5_._peg_._1857